Stanieria-Cyanosphaera (paromita98/RECONSTRUCTION-OF-GENOME-SCALE-METABOLIC-MODEL): cutin biosynthesis
Organism: Stanieria cyanosphaera
47 reactions.

1. Butanoate:CoA ligase (AMP-forming) (rxn00873_c0), EC 6.2.1.3
   ATP + CoA + Butyrate => PPi + H+ + AMP + Butyryl-CoA  (cytosol)

2. FACOAL140(ISO) (rxn05247_c0), EC 6.2.1.3
   ATP + CoA + fa1 => PPi + AMP + fa1coa  (cytosol)

3. FACOAL150(anteiso) (rxn05248_c0), EC 6.2.1.3
   ATP + CoA + fa4 => PPi + AMP + fa4coa  (cytosol)

4. FACOAL150(ISO) (rxn05249_c0), EC 6.2.1.3
   ATP + CoA + fa3 => PPi + AMP + fa3coa  (cytosol)

5. FACOAL160(ISO) (rxn05250_c0), EC 6.2.1.3
   ATP + CoA + fa6 => PPi + AMP + fa6coa  (cytosol)

6. FACOAL170(anteiso) (rxn05251_c0), EC 6.2.1.3
   ATP + CoA + fa12 => PPi + AMP + fa12coa  (cytosol)

7. FACOAL170(ISO) (rxn05252_c0), EC 6.2.1.3
   ATP + CoA + fa11 => PPi + AMP + fa11coa  (cytosol)

8. fatty-acid-CoA ligase (decanoate transport via vectoral Co-A coupling) (rxn08448_c0), EC 6.2.1.3
   ATP [cytosol] + CoA [cytosol] + H+ [extracellular space] + Decanoate [extracellular space] => PPi [cytosol] + 2 H+ [cytosol] + AMP [cytosol] + Decanoyl-CoA [cytosol]

9. decanoyl-CoA hydrolase (rxn08439_c0), EC 3.1.2.2
   H2O + Decanoyl-CoA => H+ + CoA + Decanoate  (cytosol)

10. fatty-acid--CoA ligase (decanoate), peroxisomal (rxn09453_c0), EC 6.2.1.3
   ATP + CoA + Decanoate => PPi + H+ + AMP + Decanoyl-CoA  (cytosol)

11. fatty-acid-CoA ligase (dodecanoate transport via vectoral Co-A coupling) (rxn08449_c0), EC 6.2.1.3
   ATP [cytosol] + CoA [cytosol] + H+ [extracellular space] + ddca [extracellular space] => PPi [cytosol] + 2 H+ [cytosol] + AMP [cytosol] + Lauroyl-CoA [cytosol]

12. lauroyl-CoA hydrolase (rxn08440_c0), EC 3.1.2.2
   H2O + Lauroyl-CoA => H+ + CoA + ddca  (cytosol)

13. acyl-coenzyme A ligase (rxn09452_c0), EC 6.2.1.3
   ATP + CoA + ddca => PPi + H+ + AMP + Lauroyl-CoA  (cytosol)

14. fatty-acid-CoA ligase (tetradecanoate transport via vectoral Co-A coupling) (rxn08450_c0), EC 6.2.1.3
   ATP [cytosol] + CoA [cytosol] + H+ [extracellular space] + Myristic acid [extracellular space] => PPi [cytosol] + 2 H+ [cytosol] + AMP [cytosol] + Myristoyl-CoA [cytosol]

15. myristoyl-CoA hydrolase (rxn08441_c0), EC 3.1.2.2
   H2O + Myristoyl-CoA => H+ + CoA + Myristic acid  (cytosol)

16. acyl-coenzyme A ligase (rxn05736_c0), EC 6.2.1.3
   ATP + CoA + Myristic acid => PPi + H+ + AMP + Myristoyl-CoA  (cytosol)

17. fatty-acid-CoA ligase (tetradecenoate transport via vectoral Co-A coupling) (rxn08451_c0), EC 6.2.1.3
   ATP [cytosol] + CoA [cytosol] + H+ [extracellular space] + tetradecenoate [extracellular space] => PPi [cytosol] + H+ [cytosol] + AMP [cytosol] + Tetradecenoyl-CoA [cytosol]

18. fatty-acid-CoA ligase (hexadecanoate transport via vectoral Co-A coupling) (rxn08452_c0), EC 6.2.1.3
   ATP [cytosol] + CoA [cytosol] + H+ [extracellular space] + Palmitate [extracellular space] => PPi [cytosol] + 2 H+ [cytosol] + AMP [cytosol] + Palmitoyl-CoA [cytosol]

19. Palmitoyl-CoA hydrolase (rxn00943_c0), EC 3.1.2.2
   H2O + Palmitoyl-CoA => H+ + CoA + Palmitate  (cytosol)

20. Palmitate:CoA ligase (AMP-forming) (rxn00947_c0), EC 6.2.1.3
   ATP + CoA + Palmitate => PPi + H+ + AMP + Palmitoyl-CoA  (cytosol)

21. fatty-acid-CoA ligase (hexadecenoate transport via vectoral Co-A coupling) (rxn08453_c0), EC 6.2.1.3
   ATP [cytosol] + CoA [cytosol] + H+ [extracellular space] + hexadecenoate [extracellular space] => PPi [cytosol] + H+ [cytosol] + AMP [cytosol] + Hexadecenoyl-CoA [cytosol]

22. fatty-acid-CoA ligase (octadecanoate transport via vectoral Co-A coupling) (rxn08454_c0), EC 6.2.1.3
   ATP [cytosol] + CoA [cytosol] + H+ [extracellular space] + ocdca [extracellular space] => PPi [cytosol] + 2 H+ [cytosol] + AMP [cytosol] + strcoa [cytosol]

23. Stearoyl-CoA hydrolase (rxn08444_c0), EC 3.1.2.2
   H2O + strcoa => H+ + CoA + ocdca  (cytosol)

24. acyl-coenzyme A ligase (rxn09449_c0), EC 6.2.1.3
   ATP + CoA + ocdca => PPi + H+ + AMP + strcoa  (cytosol)

25. fatty-acid-CoA ligase (octadecenoate transport via vectoral Co-A coupling) (rxn08455_c0), EC 6.2.1.3
   ATP [cytosol] + CoA [cytosol] + H+ [extracellular space] + octadecenoate [extracellular space] => PPi [cytosol] + H+ [cytosol] + AMP [cytosol] + Octadecenoyl-CoA [cytosol]

26. fatty-acid-CoA ligase (hexanoate transport via vectoral Co-A coupling) (rxn08456_c0), EC 6.2.1.3
   ATP [cytosol] + CoA [cytosol] + H+ [extracellular space] + Hexanoate [extracellular space] => PPi [cytosol] + 2 H+ [cytosol] + AMP [cytosol] + Hexanoyl-CoA [cytosol]

27. fatty-acid-CoA ligase (octanoate transport via vectoral Co-A coupling) (rxn08457_c0), EC 6.2.1.3
   ATP [cytosol] + CoA [cytosol] + H+ [extracellular space] + octanoate [extracellular space] => PPi [cytosol] + 2 H+ [cytosol] + AMP [cytosol] + Octanoyl-CoA [cytosol]

28. octanoyl-CoA ligase (rxn09444_c0), EC 6.2.1.3
   ATP + CoA + octanoate => PPi + H+ + AMP + Octanoyl-CoA  (cytosol)

29. fatty-acid--CoA ligase (octadecynoate) (rxn09447_c0), EC 6.2.1.3
   ATP + CoA + octadecynoate => PPi + AMP + Octadecynoyl-CoA  (cytosol)

30. fatty-acid--CoA ligase (Iso-C16:1) (rxn10019_c0), EC 6.2.1.3
   ATP + CoA + Fatty acid (Iso-C16:1) <=> PPi + H+ + AMP + Iso-C16:1 CoA  (cytosol)

31. fatty-acid--CoA ligase (anteiso-C17:1) (rxn10020_c0), EC 6.2.1.3
   ATP + CoA + Fatty acid (Anteiso-C17:1) <=> PPi + H+ + AMP + Anteiso-C17:1 CoA  (cytosol)

32. fatty-acid--CoA ligase (Iso-C17:1) (rxn10021_c0), EC 6.2.1.3
   ATP + CoA + Fatty acid (Iso-C17:1) <=> PPi + H+ + AMP + Iso-C17:1 CoA  (cytosol)

33. fatty-acid--CoA ligase (Iso-C14:0) (rxn10404_c0), EC 6.2.1.3
   ATP + CoA + fa1 => PPi + AMP + Iso-C14:0 CoA  (cytosol)

34. fatty-acid--CoA ligase (anteiso-C15:0) (rxn10405_c0), EC 6.2.1.3
   ATP + CoA + fa4 => PPi + AMP + Anteiso-C15:0 CoA  (cytosol)

35. fatty-acid--CoA ligase (Iso-C15:0) (rxn10406_c0), EC 6.2.1.3
   ATP + CoA + fa3 => PPi + AMP + Iso-C15:0 CoA  (cytosol)

36. fatty-acid--CoA ligase (Iso-C16:0) (rxn10407_c0), EC 6.2.1.3
   ATP + CoA + fa6 => PPi + AMP + Iso-C16:0 CoA  (cytosol)

37. fatty-acid--CoA ligase (Iso-C17:0) (rxn10409_c0), EC 6.2.1.3
   ATP + CoA + fa11 => PPi + AMP + Iso-C17:0 CoA  (cytosol)

38. Icosanoyl-CoA hydrolase (rxn11710_c0), EC 3.1.2.2
   H2O + Icosanoyl-CoA => 2 H+ + CoA + Arachidic acid  (cytosol)

39. Oleoyl-CoA hydrolase (rxn11711_c0), EC 3.1.2.2
   H2O + Oleoyl-CoA => H+ + CoA + Oleate  (cytosol)

40. acyl coa transferase (c18:1(c9)) (rxn12282_c0), EC 6.2.1.3
   ATP + CoA + Oleate => PPi + H+ + AMP + cis-octadec-9-enoyl-coa  (cytosol)

41. Linoleoyl-CoA hydrolase (rxn11712_c0), EC 3.1.2.2
   H2O + Linoleoyl-CoA => 2 H+ + CoA + Linoleate  (cytosol)

42. rxn11713 (rxn11713_c0), EC 3.1.2.2
   H2O + alpha-Linolenoyl-CoA => 2 H+ + CoA + Linolenate  (cytosol)

43. rxn11714 (rxn11714_c0), EC 3.1.2.2
   H2O + (5Z,8Z,11Z,14Z,17Z)-Icosapentaenoyl-CoA => 2 H+ + CoA + Eicosapentaenoic acid  (cytosol)

44. rxn11715 (rxn11715_c0), EC 3.1.2.2
   H2O + (4Z,7Z,10Z,13Z,16Z,19Z)-Docosahexaenoyl-CoA => 2 H+ + CoA + Docosahexaenoic acid  (cytosol)

45. rxn11716 (rxn11716_c0), EC 3.1.2.2
   H2O + gamma-Linolenoyl-CoA => 2 H+ + CoA + Gamolenic acid  (cytosol)

46. rxn11717 (rxn11717_c0), EC 3.1.2.2
   H2O + 8,11,14-Icosatrienoyl-CoA => 2 H+ + CoA + 8,11,14-Icosatrienoate  (cytosol)

47. rxn11718 (rxn11718_c0), EC 3.1.2.2
   H2O + Arachidonyl-CoA => 2 H+ + CoA + Arachidonate  (cytosol)